One subsystem of Andres (Talon-Jost/SynCom), a genome-scale metabolic model of an organism or community that the file does not name: 3 reactions and 24 genes.

1. 3-aminopropanal:NAD+ oxidoreductase, EC 1.2.1.19, 1.5.1.35
   2 H+ + NADH + beta-Alanine <-> H2O + NAD + 3-Aminopropanal  (cytosol)
   Genes: gnl_DSMZ_unitig_0_quiver_consensus_1266793_1265372 or gnl_DSMZ_unitig_0_quiver_consensus_1271596_1270181 or gnl_DSMZ_unitig_0_quiver_consensus_2336076_2337554 or gnl_DSMZ_unitig_0_quiver_consensus_240730_242166 or gnl_DSMZ_unitig_0_quiver_consensus_2675802_2677316 or gnl_DSMZ_unitig_0_quiver_consensus_3129301_3130752 or gnl_DSMZ_unitig_0_quiver_consensus_3474489_3475952 or gnl_DSMZ_unitig_0_quiver_consensus_3929091_3930542 or gnl_DSMZ_unitig_0_quiver_consensus_398703_397282 or gnl_DSMZ_unitig_0_quiver_consensus_4062040_4060589 or gnl_DSMZ_unitig_0_quiver_consensus_4098407_4096932 or gnl_DSMZ_unitig_0_quiver_consensus_4192410_4190968 or gnl_DSMZ_unitig_0_quiver_consensus_4339104_4340543 or gnl_DSMZ_unitig_0_quiver_consensus_5575875_5574460 or gnl_DSMZ_unitig_0_quiver_consensus_5932850_5931411 or gnl_DSMZ_unitig_0_quiver_consensus_6231957_6233459 or gnl_DSMZ_unitig_0_quiver_consensus_6529508_6530965 or gnl_DSMZ_unitig_0_quiver_consensus_6630116_6631471 or gnl_DSMZ_unitig_0_quiver_consensus_6859512_6858040

2. 4-aminobutanal:NAD+ 1-oxidoreductase, EC 1.2.1.19, 1.5.1.35
   H2O + NAD + 4-Aminobutanal -> 2 H+ + NADH + GABA  (cytosol)
   Genes: gnl_DSMZ_unitig_0_quiver_consensus_1266793_1265372 or gnl_DSMZ_unitig_0_quiver_consensus_1271596_1270181 or gnl_DSMZ_unitig_0_quiver_consensus_2336076_2337554 or gnl_DSMZ_unitig_0_quiver_consensus_240730_242166 or gnl_DSMZ_unitig_0_quiver_consensus_2675802_2677316 or gnl_DSMZ_unitig_0_quiver_consensus_3129301_3130752 or gnl_DSMZ_unitig_0_quiver_consensus_3474543_3475964 or gnl_DSMZ_unitig_0_quiver_consensus_3929091_3930542 or gnl_DSMZ_unitig_0_quiver_consensus_398718_397255 or gnl_DSMZ_unitig_0_quiver_consensus_4062040_4060589 or gnl_DSMZ_unitig_0_quiver_consensus_4098407_4096932 or gnl_DSMZ_unitig_0_quiver_consensus_4192410_4190968 or gnl_DSMZ_unitig_0_quiver_consensus_4339104_4340543 or gnl_DSMZ_unitig_0_quiver_consensus_5575875_5574460 or gnl_DSMZ_unitig_0_quiver_consensus_5932829_5931387 or gnl_DSMZ_unitig_0_quiver_consensus_6231957_6233459 or gnl_DSMZ_unitig_0_quiver_consensus_6529508_6530965 or gnl_DSMZ_unitig_0_quiver_consensus_6630116_6631471 or gnl_DSMZ_unitig_0_quiver_consensus_6859512_6858040

3. 1-pyrroline dehydrogenase, EC 1.2.1.19, 1.5.1.35
   2 H2O + NAD + 1-Pyrroline -> 2 H+ + NADH + GABA  (cytosol)
   Genes: gnl_DSMZ_unitig_0_quiver_consensus_1266793_1265372 or gnl_DSMZ_unitig_0_quiver_consensus_1271596_1270181 or gnl_DSMZ_unitig_0_quiver_consensus_2336076_2337554 or gnl_DSMZ_unitig_0_quiver_consensus_240730_242166 or gnl_DSMZ_unitig_0_quiver_consensus_2675802_2677316 or gnl_DSMZ_unitig_0_quiver_consensus_3129301_3130752 or gnl_DSMZ_unitig_0_quiver_consensus_3474543_3475964 or gnl_DSMZ_unitig_0_quiver_consensus_3929091_3930542 or gnl_DSMZ_unitig_0_quiver_consensus_398718_397255 or gnl_DSMZ_unitig_0_quiver_consensus_4098407_4096932 or gnl_DSMZ_unitig_0_quiver_consensus_4192404_4190944 or gnl_DSMZ_unitig_0_quiver_consensus_4339104_4340543 or gnl_DSMZ_unitig_0_quiver_consensus_5575893_5574448 or gnl_DSMZ_unitig_0_quiver_consensus_5932829_5931387 or gnl_DSMZ_unitig_0_quiver_consensus_6231957_6233459 or gnl_DSMZ_unitig_0_quiver_consensus_6529508_6530965 or gnl_DSMZ_unitig_0_quiver_consensus_6859512_6858040

Genes: gnl_DSMZ_unitig_0_quiver_consensus_1266793_1265372, gnl_DSMZ_unitig_0_quiver_consensus_1271596_1270181, gnl_DSMZ_unitig_0_quiver_consensus_2336076_2337554, gnl_DSMZ_unitig_0_quiver_consensus_240730_242166, gnl_DSMZ_unitig_0_quiver_consensus_2675802_2677316, gnl_DSMZ_unitig_0_quiver_consensus_3129301_3130752, gnl_DSMZ_unitig_0_quiver_consensus_3474489_3475952, gnl_DSMZ_unitig_0_quiver_consensus_3929091_3930542, gnl_DSMZ_unitig_0_quiver_consensus_398703_397282, gnl_DSMZ_unitig_0_quiver_consensus_4062040_4060589, gnl_DSMZ_unitig_0_quiver_consensus_4098407_4096932, gnl_DSMZ_unitig_0_quiver_consensus_4192410_4190968, gnl_DSMZ_unitig_0_quiver_consensus_4339104_4340543, gnl_DSMZ_unitig_0_quiver_consensus_5575875_5574460, gnl_DSMZ_unitig_0_quiver_consensus_5932850_5931411, gnl_DSMZ_unitig_0_quiver_consensus_6231957_6233459, gnl_DSMZ_unitig_0_quiver_consensus_6529508_6530965, gnl_DSMZ_unitig_0_quiver_consensus_6630116_6631471, gnl_DSMZ_unitig_0_quiver_consensus_6859512_6858040, gnl_DSMZ_unitig_0_quiver_consensus_3474543_3475964, gnl_DSMZ_unitig_0_quiver_consensus_398718_397255, gnl_DSMZ_unitig_0_quiver_consensus_5932829_5931387, gnl_DSMZ_unitig_0_quiver_consensus_4192404_4190944, gnl_DSMZ_unitig_0_quiver_consensus_5575893_5574448

Subsystem: putrescine degradation V